LIHC (SysBioChalmers/EnzymeConstrained_humanModels): Starch and sucrose metabolism
Organism: Homo sapiens
36 reactions and 31 genes.

1. HMR_4122, EC 1.1.1.22
   H2O + 2 NAD+ + UDP-glucose → 3 H+ + 2 NADH + UDP-glucuronate  (cytosol)
   Genes: UGDH
   Evidence: PMID 9737970, 9850599

2. HMR_4837, EC 3.2.1.28
   H2O + trehalose → 2 glucose  (extracellular)
   Genes: TREH or PGGHG
   Evidence: PMID 5125320, 8222277, 8773341, 9427547

3. HMR_9727, EC 2.4.1.11
   UDP-glucose → UDP + glycogen  (cytosol)
   Genes: GYS1 or GYS2 or PPP1R3C or PPP1R3B or ENSG00000285343

4. HMR_8568, EC 3.2.1.1
   H2O + maltodecaose → fructose + maltononaose  (cytosol)
   Genes: LYZL1 or AMY1B or AMY1C or AMY1A or AMY2B or AMY2A

5. Alpha-Amylase, EC 3.2.1.1
   2 H2O + maltononaose → 2 fructose + maltoheptaose  (cytosol)
   Genes: LYZL1 or AMY1B or AMY1C or AMY1A or AMY2B or AMY2A

6. Alpha-Amylase, EC 3.2.1.1
   H2O + maltoheptaose → fructose + maltohexaose  (cytosol)
   Genes: LYZL1 or AMY1B or AMY1C or AMY1A or AMY2B or AMY2A

7. Alpha-Amylase, EC 3.2.1.1
   H2O + maltohexaose → fructose + maltopentaose  (cytosol)
   Genes: LYZL1 or AMY1B or AMY1C or AMY1A or AMY2B or AMY2A

8. Alpha-Amylase, EC 3.2.1.1
   H2O + maltopentaose → fructose + maltotetraose  (cytosol)
   Genes: LYZL1 or AMY1B or AMY1C or AMY1A or AMY2B or AMY2A

9. Alpha-Amylase, EC 3.2.1.1
   H2O + maltotetraose → fructose + maltotriose  (cytosol)
   Genes: LYZL1 or AMY1B or AMY1C or AMY1A or AMY2B or AMY2A

10. HMR_8591, EC 3.2.1.20
   H2O + maltotriose → glucose + maltose  (cytosol)
   Genes: GANC or MGAM or ENSG00000282607

11. Alpha-Amylase, EC 3.2.1.1
   H2O + maltose → 2 fructose  (cytosol)
   Genes: LYZL1 or AMY1B or AMY1C or AMY1A or AMY2B or AMY2A

12. HMR_8587, EC 3.2.1.20
   H2O + maltose → 2 glucose  (cytosol)
   Genes: GANC or MGAM or ENSG00000282607

13. Alpha-Amylase, EC 3.2.1.1
   H2O + maltotriose → fructose + maltose  (cytosol)
   Genes: LYZL1 or AMY1B or AMY1C or AMY1A or AMY2B or AMY2A

14. HMR_8569, EC 3.2.1.1
   H2O + maltodecaose → glucose + maltononaose  (extracellular)
   Genes: LYZL1 or AMY1B or AMY1C or AMY1A or AMY2B or AMY2A

15. Alpha-Amylase, EC 3.2.1.1
   2 H2O + maltononaose → 2 glucose + maltoheptaose  (extracellular)
   Genes: LYZL1 or AMY1B or AMY1C or AMY1A or AMY2B or AMY2A

16. Alpha-Amylase, EC 3.2.1.1
   H2O + maltoheptaose → glucose + maltohexaose  (extracellular)
   Genes: LYZL1 or AMY1B or AMY1C or AMY1A or AMY2B or AMY2A

17. Alpha-Amylase, EC 3.2.1.1
   H2O + maltohexaose → glucose + maltopentaose  (extracellular)
   Genes: LYZL1 or AMY1B or AMY1C or AMY1A or AMY2B or AMY2A

18. Alpha-Amylase, EC 3.2.1.1
   H2O + maltopentaose → glucose + maltotetraose  (extracellular)
   Genes: LYZL1 or AMY1B or AMY1C or AMY1A or AMY2B or AMY2A

19. Alpha-Amylase, EC 3.2.1.1
   H2O + maltotetraose → glucose + maltotriose  (extracellular)
   Genes: LYZL1 or AMY1B or AMY1C or AMY1A or AMY2B or AMY2A

20. HMR_8581, EC 3.2.1.1
   H2O + maltotriose → glucose + maltose  (extracellular)
   Genes: LYZL1 or AMY1B or AMY1C or AMY1A or AMY2B or AMY2A

21. HMR_3989, EC 3.2.1.20
   H2O + maltose → 2 glucose  (extracellular)
   Genes: CAPN3 or GAA or GANC or MGAM or ENSG00000282607
   Evidence: PMID 1885588, 2141837, 3128290, 6362728, 7358666

22. HMR_8592, EC 3.2.1.20
   H2O + maltotriose → glucose + maltose  (lysosome)
   Genes: GAA

23. HMR_8589, EC 3.2.1.20
   H2O + maltose → 2 glucose  (lysosome)
   Genes: GAA

24. Alpha-Amylase, Extracellular (Glygn2 -> Glygn4), EC 3.2.1.1
   8 H2O + glycogenin G4G7 → 8 glucose + Glycogen, Structure 4 (Glycogenin-1,6-{2[1,4-Glc], [1,4-Glc]})  (extracellular)
   Genes: (SLC7A9 and SLC3A1) or SLC3A2 or AMY1B or AMY1C or AMY1A or AMY2B or AMY2A

25. Alpha, Alpha-Trehalase, EC 3.2.1.28
   H2O + trehalose → 2 glucose  (cytosol)
   Genes: TREH or PGGHG

26. UDPglucose Pyrophosphohydrolase, EC 3.6.1.45
   H2O + UDP-glucose → 2 H+ + UMP + glucose-1-phosphate  (extracellular)
   Genes: ENPP3 or ENPP1
   Evidence: PMID 11579996, 11946484, 12429023, 12846830, 1315502, 2822037, 2848456, 3001038, 4403504, 7532398, 7860751, 8001561

27. HMR_5395, EC 2.4.1.186
   glycogenin + 8 UDP-glucose → glycogenin G8 + 8 UDP  (cytosol)
   Genes: GYG2 or GYG1
   Evidence: PMID 12133002, 4475632, 5810070

28. HMR_5396, EC 2.4.1.11
   glycogenin G8 + 3 UDP-glucose → glycogenin G11 + 3 UDP  (cytosol)
   Genes: GYG2 or GYS1 or GYS2 or GYG1
   Evidence: PMID 12133002, 4475632, 5810070

29. HMR_5397, EC 2.4.1.18
   glycogenin G11 → glycogenin G4G7  (cytosol)
   Genes: GBE1
   Evidence: PMID 12133002, 4475632, 5810070

30. HMR_5398, EC 2.4.1.1
   glycogenin G4G7 + 3 Pi → 3 glucose-1-phosphate + glycogenin G4G4  (cytosol)
   Genes: PYGM or PYGL or PYGB
   Evidence: PMID 12133002, 4475632, 5810070

31. HMR_5399, EC 2.4.1.25
   glycogenin G4G4 → glycogenin G7G1  (cytosol)
   Genes: AGL
   Evidence: PMID 12133002, 4475632, 5810070

32. HMR_5400, EC 3.2.1.33
   glycogenin G7G1 + H2O → glucose + glycogenin G7  (cytosol)
   Genes: AGL
   Evidence: PMID 12133002, 4475632, 5810070

33. HMR_5401, EC 2.4.1.1
   glycogenin G7 + 7 Pi → 7 glucose-1-phosphate + glycogenin  (cytosol)
   Genes: PYGM or PYGL or PYGB
   Evidence: PMID 12133002, 4475632, 5810070

34. Glycogen Phosphorylase (Amyls -> Glc-D), EC 2.4.1.1
   glycogenin G7 + 7 H2O → 7 glucose + Tyr-194 Of Apo-Glycogenin Protein (Primer For Glycogen Synthesis)  (cytosol)
   Genes: PYGM or PYGL or PYGB
   Evidence: PMID 3346228

35. Glycogenin Self-Glucosylation
   8 UDP-glucose + Tyr-194 Of Apo-Glycogenin Protein (Primer For Glycogen Synthesis) → glycogenin + 8 H+ + 8 UDP  (cytosol)
   Genes: (GYG2 and GYS2) or (GYS2 and GYG1) or (GYS1 and GYG1) or (GYG2 and GYS1)
   Evidence: PMID 15238248, 8602861, 9857012

36. Glycogen Debranching Enzyme, EC 3.2.1.33
   glycogenin G4G4 + H2O → glucose + glycogenin G7  (cytosol)
   Genes: AGL
   Evidence: PMID 1374391